Nucleotide Salvage Pathway in an organism or community that the file does not name
Subsystem of 1018_or_mb1_mdr_rdr_dp_mb2_lib_bz_fix (JorgeAEP/JorgeEspejel_MasterThesis), a genome-scale metabolic model of an organism or community that the file does not name. It holds 118 reactions and 98 genes.
The model file names no subsystems; reactions are grouped by the subsystem or pathway that their identifiers have in BiGG, VMH, KEGG or MetaCyc, so a group may be only a fragment of its pathway.

1. 3'-nucleotidase (CMP) (periplasm) (3NTD4pp), EC 3.1.3.6
   3 CMP + H2O => Cytidine + Phosphate  (periplasm)
   Genes: ALHEKM_04348

2. 3'-nucleotidase (AMP) (periplasm) (3NTD7pp), EC 3.1.3.6
   3 AMP + H2O => Adenosine + Phosphate  (periplasm)
   Genes: ALHEKM_04348

3. Adenylate kinase (ADK1), EC 2.7.4.3
   AMP + ATP <=> 2 ADP  (cytosol)
   Genes: ALHEKM_00871

4. Adentylate kinase (GTP) (ADK3), EC 2.7.4.10, 2.7.4.4
   AMP + GTP <=> ADP + GDP  (cytosol)
   Genes: ALHEKM_00871

5. Adenylate cyclase (ADNCYC), EC 4.6.1.1
   ATP => CAMP + Diphosphate  (cytosol)
   Genes: ALHEKM_02436 or ALHEKM_03567 or ALHEKM_03996 or ALHEKM_04653 or ALHEKM_05206 or ALHEKM_06416 or ALHEKM_06703 or ALHEKM_07004

6. 3',5'-cyclic-nucleotide phosphodiesterase (PDE1), EC 3.1.4.17, 3.1.4.53
   CAMP + H2O => AMP + H+  (cytosol)
   Genes: ALHEKM_01989 or ALHEKM_06183 or ALHEKM_06248

7. ADPribose diphosphatase (ADPRDP), EC 3.6.1.13
   ADPribose + H2O => AMP + 2 H+ + Alpha-D-Ribose 5-phosphate  (cytosol)
   Genes: ALHEKM_02676 or ALHEKM_02719 or ALHEKM_04180

8. AMP nucleosidase (AMPN), EC 3.2.2.4
   AMP + H2O => Adenine + Alpha-D-Ribose 5-phosphate  (cytosol)
   Genes: ALHEKM_05764

9. Adenine deaminase (ADD), EC 3.5.4.2
   Adenine + H2O + H+ => Hypoxanthine + Ammonium  (cytosol)
   Genes: ALHEKM_04604 or ALHEKM_05786

10. Hypoxanthine dehydrogenase (HXAND), EC 1.17.1.4
   H2O + Hypoxanthine + NAD+ => H+ + NADH + Xanthine  (cytosol)
   Genes: ALHEKM_00526 or ALHEKM_04157 or ALHEKM_04528 or ALHEKM_04614 or ALHEKM_06463 or (ALHEKM_00526 and ALHEKM_04156) or (ALHEKM_04614 and ALHEKM_04615) or (ALHEKM_04657 and ALHEKM_05355 and ALHEKM_05357)

11. Purine-nucleoside phosphorylase (Xanthosine) (PUNP7), EC 2.4.2.-, 2.4.2.1
   Phosphate + Xanthosine <=> Alpha-D-Ribose 1-phosphate + Xanthine  (cytosol)
   Genes: ALHEKM_02385

12. Purine-nucleoside phosphorylase (Adenosine) (PUNP1), EC 2.4.2.1
   Adenosine + Phosphate <=> Adenine + Alpha-D-Ribose 1-phosphate  (cytosol)
   Genes: ALHEKM_02385

13. Adenine phosphoribosyltransferase (ADPT), EC 2.4.2.7, 2.4.2.8
   Adenine + 5-Phospho-alpha-D-ribose 1-diphosphate => AMP + Diphosphate  (cytosol)
   Genes: ALHEKM_07148

14. Purine-nucleoside phosphorylase (Deoxyadenosine) (PUNP2), EC 2.4.2.1
   Deoxyadenosine + Phosphate <=> 2-Deoxy-D-ribose 1-phosphate + Adenine  (cytosol)
   Genes: ALHEKM_02385

15. Deoxyuridine phosphorylase (DURIPP), EC 2.4.2.1, 2.4.2.2, 2.4.2.3, 2.4.2.4
   Deoxyuridine + Phosphate <=> 2-Deoxy-D-ribose 1-phosphate + Uracil  (cytosol)
   Genes: ALHEKM_00498 or ALHEKM_02385 or ALHEKM_02388

16. Purine-nucleoside phosphorylase (Deoxyguanosine) (PUNP4), EC 2.4.2.1, 2.4.2.4
   Deoxyguanosine + Phosphate <=> 2-Deoxy-D-ribose 1-phosphate + Guanine  (cytosol)
   Genes: ALHEKM_02385

17. Thymidine phosphorylase (TMDPP), EC 2.4.2.2, 2.4.2.4
   Phosphate + Thymidine <=> 2-Deoxy-D-ribose 1-phosphate + Thymine  (cytosol)
   Genes: ALHEKM_00498 or ALHEKM_02388

18. Guanine deaminase (GUAD), EC 3.5.4.3
   Guanine + H2O + H+ => Ammonium + Xanthine  (cytosol)
   Genes: ALHEKM_04591 or ALHEKM_05522

19. Xanthine dehydrogenase (XAND), EC 1.17.1.4
   H2O + NAD+ + Xanthine => H+ + NADH + Urate  (cytosol)
   Genes: ALHEKM_01446 or ALHEKM_04528 or ALHEKM_04614 or ALHEKM_06463 or (ALHEKM_00526 and ALHEKM_04156) or (ALHEKM_04614 and ALHEKM_04615) or (ALHEKM_04657 and ALHEKM_05355 and ALHEKM_05357)

20. Xanthine phosphoribosyltransferase (XPPT), EC 2.4.2.22, 2.4.2.8
   5-Phospho-alpha-D-ribose 1-diphosphate + Xanthine => Diphosphate + Xanthosine 5'-phosphate  (cytosol)
   Genes: ALHEKM_04037

21. 5'-nucleotidase (XMP) (NTD10), EC 3.1.3.5
   H2O + Xanthosine 5'-phosphate => Phosphate + Xanthosine  (cytosol)
   Genes: ALHEKM_04348 or ALHEKM_06708

22. Guanine phosphoribosyltransferase (GUAPRT), EC 2.4.2.22, 2.4.2.7, 2.4.2.8
   Guanine + 5-Phospho-alpha-D-ribose 1-diphosphate => GMP + Diphosphate  (cytosol)
   Genes: ALHEKM_04037

23. Guanylate kinase (GMP:ATP) (GK1), EC 2.7.4.8
   ATP + GMP <=> ADP + GDP  (cytosol)
   Genes: ALHEKM_01911

24. 5'-nucleotidase (GMP) (NTD9), EC 3.1.3.5
   GMP + H2O => Guanosine + Phosphate  (cytosol)
   Genes: ALHEKM_02078 or ALHEKM_04348 or ALHEKM_06708

25. Purine-nucleoside phosphorylase (Guanosine) (PUNP3), EC 2.4.2.1, 2.4.2.15
   Guanosine + Phosphate <=> Guanine + Alpha-D-Ribose 1-phosphate  (cytosol)
   Genes: ALHEKM_02385

26. Purine-nucleoside phosphorylase (Inosine) (PUNP5), EC 2.4.2.1, 2.4.2.15
   Inosine + Phosphate <=> Hypoxanthine + Alpha-D-Ribose 1-phosphate  (cytosol)
   Genes: ALHEKM_02385

27. Hypoxanthine phosphoribosyltransferase (Hypoxanthine) (HXPRT), EC 2.4.2.8
   Hypoxanthine + 5-Phospho-alpha-D-ribose 1-diphosphate => IMP + Diphosphate  (cytosol)
   Genes: ALHEKM_04037

28. 5'-nucleotidase (IMP) (NTD11), EC 3.1.3.5, 3.1.3.99
   H2O + IMP => Inosine + Phosphate  (cytosol)
   Genes: ALHEKM_04348 or ALHEKM_06708

29. Pyrimidine-nucleoside phosphorylase (uracil) (PYNP2r), EC 2.4.2.2, 2.4.2.3
   Phosphate + Uridine <=> Alpha-D-Ribose 1-phosphate + Uracil  (cytosol)

30. Pyrimidine oxygenase (PYROX)
   H+ + NADH + O2 + Uracil => NAD+ + Ureidoacrylate peracid  (cytosol)
   Genes: ALHEKM_07062 or (ALHEKM_07062 and ALHEKM_07067)

31. Peroxyureidoacrylate hydrolase (URACPAH), EC 3.5.1.110
   H2O + Ureidoacrylate peracid => Carbamate + H+ + Peroxyaminoacrylate  (cytosol)
   Genes: ALHEKM_07066

32. Carbamate deaminase (CBMD), EC 3.5.1.110, 4.2.1.104
   Carbamate + 2 H+ => CO2 + Ammonium  (cytosol)
   Genes: none (spontaneous)

33. Peroxyaminoacrylate reductase (POAACR)
   NADH + Peroxyaminoacrylate => 3-Aminoacrylate + H2O + NAD+  (cytosol)
   Genes: ALHEKM_07065

34. 3-aminoacrylate hydrolase (3AMACHYD), EC 3.5.1.-
   3-Aminoacrylate + H2O + H+ => Malonate semialdehyde + Ammonium  (cytosol)
   Genes: ALHEKM_07064

35. Uracil phosphoribosyltransferase (UPPRT), EC 2.4.2.9
   5-Phospho-alpha-D-ribose 1-diphosphate + Uracil => Diphosphate + UMP  (cytosol)
   Genes: ALHEKM_01732 or ALHEKM_03417

36. 5'-nucleotidase (UMP) (NTD2), EC 3.1.3.5
   H2O + UMP => Phosphate + Uridine  (cytosol)
   Genes: ALHEKM_02078 or ALHEKM_04348 or ALHEKM_05082 or ALHEKM_06708

37. UMP kinase (UMPK), EC 2.7.4.14, 2.7.4.22, 2.7.4.4
   ATP + UMP <=> ADP + UDP  (cytosol)
   Genes: ALHEKM_03354

38. Ap4A synthetase (AP4AS), EC 2.7.7
   2 ATP + H+ => P1,P4-Bis(5'-adenosyl) tetraphosphate + Diphosphate  (cytosol)
   Genes: ALHEKM_00837 or ALHEKM_02168

39. Ap4A hydrolase (AP4AH), EC 3.6.1.41
   P1,P4-Bis(5'-adenosyl) tetraphosphate + H2O => 2 ADP + 2 H+  (cytosol)
   Genes: ALHEKM_02283

40. ATP amine hydrolysis (spontaneous) (ATPHs), EC 3.5.4.17, 3.5.4.18
   ATP + H2O + H+ => ITP + Ammonium  (cytosol)
   Genes: none (spontaneous)

41. Adentylate kinase (ITP) (ADK4)
   AMP + ITP <=> ADP + IDP  (cytosol)
   Genes: ALHEKM_00871

42. Nucleoside-triphosphatase (ITP) (NTP10), EC 3.6.1.5
   H2O + ITP => H+ + IDP + Phosphate  (cytosol)
   Genes: ALHEKM_02233

43. Nucleoside triphosphate pyrophosphorylase (itp) (NTPP9), EC 3.6.1.-, 3.6.1.8, 3.6.1.9
   H2O + ITP => H+ + IMP + Diphosphate  (cytosol)
   Genes: ALHEKM_01916

44. Cytosine deaminase (CSND), EC 3.5.4.1
   Cytosine + H2O + H+ => Ammonium + Uracil  (cytosol)
   Genes: ALHEKM_01169 or ALHEKM_03411 or ALHEKM_03564

45. GTP amine hydrolysis (spontaneous) (GTPHs)
   GTP + H2O + H+ => Ammonium + XTP  (cytosol)
   Genes: none (spontaneous)

46. Nucleoside triphosphate pyrophosphorylase (xtp) (NTPP11), EC 3.6.1.-, 3.6.1.66
   H2O + XTP => H+ + Diphosphate + Xanthosine 5'-phosphate  (cytosol)
   Genes: ALHEKM_01916

47. Guanylate cyclase (GUACYC), EC 4.6.1.1, 4.6.1.2
   GTP => 3',5'-Cyclic GMP + Diphosphate  (cytosol)
   Genes: ALHEKM_01369 or ALHEKM_02436 or ALHEKM_03996 or ALHEKM_05775 or ALHEKM_05848 or ALHEKM_07004

48. 3',5'-cyclic-nucleotide phosphodiesterase (PDE4), EC 3.1.4.17, 3.1.4.35
   3',5'-Cyclic GMP + H2O => GMP + H+  (cytosol)
   Genes: ALHEKM_01989 or ALHEKM_06183

49. Nucleoside diphosphatase  GDP (NDP3), EC 3.6.1.42, 3.6.1.5, 3.6.1.6
   GDP + H2O => GMP + H+ + Phosphate  (cytosol)
   Genes: ALHEKM_06052

50. Nucleoside-diphosphate kinase (ATP:GDP) (NDPK1), EC 2.7.4.6
   ATP + GDP <=> ADP + GTP  (cytosol)
   Genes: ALHEKM_00871 or ALHEKM_04053

51. Nucleoside-diphosphate kinase (ATP:UDP) (NDPK2), EC 2.7.4.6
   ATP + UDP <=> ADP + UTP  (cytosol)
   Genes: ALHEKM_00871 or ALHEKM_04053

52. Nucleoside triphosphate pyrophosphorylase (utp) (NTPP8), EC 3.6.1.8, 3.6.1.9
   H2O + UTP => H+ + Diphosphate + UMP  (cytosol)
   Genes: ALHEKM_03448

53. Ribonucleoside triphosphate reductase  UTP (RNTR4), EC 1.17.4.2
   Reduced thioredoxin + UTP => DUTP + H2O + Oxidized thioredoxin  (cytosol)
   Genes: ALHEKM_04456

54. DUTP diphosphatase (DUTPDP), EC 3.6.1.-, 3.6.1.23, 3.6.1.9
   DUTP + H2O => DUMP + H+ + Diphosphate  (cytosol)
   Genes: ALHEKM_02785

55. 5'-nucleotidase (dUMP) (NTD1), EC 3.1.3.5, 3.1.3.89
   DUMP + H2O => Deoxyuridine + Phosphate  (cytosol)
   Genes: ALHEKM_04348 or ALHEKM_05082

56. Thymidylate synthase (TMDS), EC 2.1.1.45
   DUMP + 5,10-Methylenetetrahydrofolate => 7,8-Dihydrofolate + DTMP  (cytosol)
   Genes: ALHEKM_04460

57. DTMP kinase (DTMPK), EC 2.7.4.12, 2.7.4.13, 2.7.4.9
   ATP + DTMP <=> ADP + DTDP  (cytosol)
   Genes: ALHEKM_03587

58. Nucleoside-diphosphate kinase (ATP:dTDP) (NDPK4), EC 2.7.4.6
   ATP + DTDP <=> ADP + DTTP  (cytosol)
   Genes: ALHEKM_00871 or ALHEKM_04053

59. Nucleoside triphosphate pyrophosphorylase (dttp) (NTPP7), EC 3.6.1.19, 3.6.1.9
   DTTP + H2O => DTMP + H+ + Diphosphate  (cytosol)
   Genes: ALHEKM_03448

60. 5'-nucleotidase (dTMP) (NTD5), EC 3.1.3.35, 3.1.3.5, 3.1.3.89
   DTMP + H2O => Phosphate + Thymidine  (cytosol)
   Genes: ALHEKM_04348 or ALHEKM_05082 or ALHEKM_06708

61. RE2954 (PYK6)
   DTDP + H+ + Phosphoenolpyruvate => DTTP + Pyruvate  (cytosol)
   Genes: ALHEKM_06120

62. Uridylate kinase (dUMP) (URIDK2r), EC 2.7.4.13, 2.7.4.4, 2.7.4.9
   ATP + DUMP <=> ADP + DUDP  (cytosol)
   Genes: ALHEKM_03354 or ALHEKM_03587

63. Nucleoside-diphosphate kinase (ATP:dUDP) (NDPK6), EC 2.7.4.6
   ATP + DUDP <=> ADP + DUTP  (cytosol)
   Genes: ALHEKM_00871 or ALHEKM_04053

64. Nicotinate-nucleotide adenylyltransferase (NNATr), EC 2.7.7.1, 2.7.7.18
   ATP + H+ + Nicotinate D-ribonucleotide <=> Deamino-NAD+ + Diphosphate  (cytosol)
   Genes: ALHEKM_01745 or ALHEKM_03445

65. 5'-nucleotidase (XMP) (NTD10pp), EC 3.1.3.5
   H2O + Xanthosine 5'-phosphate => Phosphate + Xanthosine  (periplasm)
   Genes: ALHEKM_02386

66. 5'-nucleotidase (IMP) (NTD11pp), EC 3.1.3.5, 3.1.3.99
   H2O + IMP => Inosine + Phosphate  (periplasm)
   Genes: ALHEKM_02386

67. 5'-nucleotidase (dIMP) (periplasm) (NTD12pp)
   DIMP C10H12N4O7P + H2O => Deoxyinosine + Phosphate  (periplasm)
   Genes: ALHEKM_02386

68. 5'-nucleotidase (dUMP) (NTD1pp), EC 3.1.3.5, 3.1.3.89
   DUMP + H2O => Deoxyuridine + Phosphate  (periplasm)
   Genes: ALHEKM_02386

69. 5'-nucleotidase (UMP) (NTD2pp), EC 3.1.3.5
   H2O + UMP => Phosphate + Uridine  (periplasm)
   Genes: ALHEKM_02386

70. 5'-nucleotidase (dCMP) (NTD3pp), EC 3.1.3.5, 3.1.3.89
   DCMP + H2O => Deoxycytidine + Phosphate  (periplasm)
   Genes: ALHEKM_02386

71. 5'-nucleotidase (CMP) (NTD4), EC 3.1.3.5, 3.1.3.91
   CMP + H2O => Cytidine + Phosphate  (cytosol)
   Genes: ALHEKM_02078 or ALHEKM_04348 or ALHEKM_06708

72. Cytidine deaminase (CYTD), EC 3.5.4.5
   Cytidine + H2O + H+ => Ammonium + Uridine  (cytosol)
   Genes: ALHEKM_02384

73. 5'-nucleotidase (CMP) (NTD4pp), EC 3.1.3.5, 3.1.3.91
   CMP + H2O => Cytidine + Phosphate  (periplasm)
   Genes: ALHEKM_02386

74. 5'-nucleotidase (dTMP) (NTD5pp), EC 3.1.3.35, 3.1.3.5, 3.1.3.89
   DTMP + H2O => Phosphate + Thymidine  (periplasm)
   Genes: ALHEKM_02386

75. 5'-nucleotidase (dAMP) (NTD6pp), EC 3.1.3.5, 3.1.3.89
   DAMP + H2O => Deoxyadenosine + Phosphate  (periplasm)
   Genes: ALHEKM_02386

76. 5'-nucleotidase (AMP) (NTD7), EC 3.1.3.5
   AMP + H2O => Adenosine + Phosphate  (cytosol)
   Genes: ALHEKM_02078 or ALHEKM_04348 or ALHEKM_05254 or ALHEKM_06708

77. Adenosine deaminase (ADA), EC 3.5.4.4
   Adenosine + H2O + H+ => Inosine + Ammonium  (cytosol)
   Genes: ALHEKM_02379 or ALHEKM_03564 or ALHEKM_04604 or ALHEKM_05954

78. Adenosine kinase (ADNK1), EC 2.7.1.20, 2.7.1.74
   Adenosine + ATP => ADP + AMP + H+  (cytosol)
   Genes: ALHEKM_00871 or ALHEKM_05465

79. 5'-nucleotidase (AMP) (NTD7pp), EC 3.1.3.5
   AMP + H2O => Adenosine + Phosphate  (periplasm)
   Genes: ALHEKM_02386

80. 5'-nucleotidase (dGMP) (NTD8pp), EC 3.1.3.5, 3.1.3.89
   DGMP + H2O => Deoxyguanosine + Phosphate  (periplasm)
   Genes: ALHEKM_02386

81. 5'-nucleotidase (GMP) (NTD9pp), EC 3.1.3.5
   GMP + H2O => Guanosine + Phosphate  (periplasm)
   Genes: ALHEKM_02386

82. Nucleoside-triphosphatase (GTP) (NTP3), EC 3.6.1.15, 3.6.1.5, 3.6.5.1, 3.6.5.2, 3.6.5.3, 3.6.5.4, 3.6.5.5, 3.6.5.6
   GTP + H2O => GDP + H+ + Phosphate  (cytosol)
   Genes: ALHEKM_01168 or ALHEKM_02233 or ALHEKM_04043 or ALHEKM_04121 or ALHEKM_04219 or ALHEKM_05508 or ALHEKM_06975 or (ALHEKM_01478 and ALHEKM_03078 and ALHEKM_06975)

83. Nucleoside triphosphate pyrophosphorylase (gtp) (NTPP2), EC 3.6.1.-, 3.6.1.8, 3.6.1.9
   GTP + H2O => GMP + H+ + Diphosphate  (cytosol)
   Genes: ALHEKM_04991

84. Pyruvate kinase(2) (PYK2), EC 2.7.1.40
   H+ + Phosphoenolpyruvate + UDP => Pyruvate + UTP  (cytosol)
   Genes: ALHEKM_06120

85. Pyruvate kinase(3) (PYK3), EC 2.7.1.40
   GDP + H+ + Phosphoenolpyruvate => GTP + Pyruvate  (cytosol)
   Genes: ALHEKM_06120

86. Ribonucleoside-diphosphate reductase (ADP) (RNDR1), EC 1.17.4.1
   ADP + Reduced thioredoxin => DADP + H2O + Oxidized thioredoxin  (cytosol)
   Genes: ALHEKM_02294 or ALHEKM_04456 or ALHEKM_05470 or (ALHEKM_05462 and ALHEKM_05463) or (ALHEKM_03963 and ALHEKM_05462 and ALHEKM_05463) or (ALHEKM_05462 and ALHEKM_05463 and ALHEKM_06112)

87. Deoxyadenylate kinase (DADK), EC 2.7.4.11, 2.7.4.13, 2.7.4.3
   ATP + DAMP <=> ADP + DADP  (cytosol)
   Genes: ALHEKM_00871

88. Nucleoside-diphosphate kinase (ATP:dADP) (NDPK8), EC 2.7.4.6
   ATP + DADP <=> ADP + DATP  (cytosol)
   Genes: ALHEKM_00871 or ALHEKM_04053

89. DATP amine hydrolysis (spontaneous) (DATPHs)
   DATP + H2O + H+ => DITP(4-) + Ammonium  (cytosol)
   Genes: none (spontaneous)

90. Nucleoside triphosphate pyrophosphorylase (ditp) (NTPP10), EC 3.6.1.-, 3.6.1.66
   DITP(4-) + H2O => DIMP C10H12N4O7P + H+ + Diphosphate  (cytosol)
   Genes: ALHEKM_01916

91. 5'-nucleotidase (dIMP) (NTD12)
   DIMP C10H12N4O7P + H2O => Deoxyinosine + Phosphate  (cytosol)
   Genes: ALHEKM_04348

92. Nucleoside triphosphate pyrophosphorylase (datp) (NTPP5), EC 3.6.1.19, 3.6.1.9
   DATP + H2O => DAMP + H+ + Diphosphate  (cytosol)
   Genes: ALHEKM_00735 or ALHEKM_04944

93. 5'-nucleotidase (dAMP) (NTD6), EC 3.1.3.5, 3.1.3.89
   DAMP + H2O => Deoxyadenosine + Phosphate  (cytosol)
   Genes: ALHEKM_04348 or ALHEKM_06708

94. Deoxyadenosine deaminase (DADA), EC 3.5.4.4
   Deoxyadenosine + H2O + H+ => Deoxyinosine + Ammonium  (cytosol)
   Genes: ALHEKM_04604

95. Ribonucleoside-diphosphate reductase (ADP) (glutaredoxin) (RNDR1b)
   ADP + Glutaredoxin (reduced) => DADP + Glutaredoxin (oxidized) + H2O  (cytosol)
   Genes: ALHEKM_04922

96. Ribonucleoside-diphosphate reductase (GDP) (RNDR2), EC 1.17.4.1
   GDP + Reduced thioredoxin => DGDP + H2O + Oxidized thioredoxin  (cytosol)
   Genes: ALHEKM_02294 or ALHEKM_04456 or ALHEKM_05470 or (ALHEKM_05462 and ALHEKM_05463) or (ALHEKM_03963 and ALHEKM_05462 and ALHEKM_05463) or (ALHEKM_05462 and ALHEKM_05463 and ALHEKM_06112)

97. Deoxyguanylate kinase (dGMP:ATP) (DGK1), EC 2.7.4.12, 2.7.4.13, 2.7.4.8
   ATP + DGMP <=> ADP + DGDP  (cytosol)
   Genes: ALHEKM_01911

98. Nucleoside-diphosphate kinase (ATP:dGDP) (NDPK5), EC 2.7.4.6
   ATP + DGDP <=> ADP + DGTP  (cytosol)
   Genes: ALHEKM_00871 or ALHEKM_04053

99. Nucleoside triphosphate pyrophosphorylase (dgtp) (NTPP1), EC 3.6.1.-, 3.6.1.19, 3.6.1.9
   DGTP + H2O => DGMP + H+ + Diphosphate  (cytosol)
   Genes: ALHEKM_04991

100. 5'-nucleotidase (dGMP) (NTD8), EC 3.1.3.5, 3.1.3.89
   DGMP + H2O => Deoxyguanosine + Phosphate  (cytosol)
   Genes: ALHEKM_04348 or ALHEKM_06708

101. Nucleoside triphosphate tripolyhydrolase (NTPTP1), EC 3.1.5.1
   DGTP + H2O => Deoxyguanosine + Inorganic triphosphate  (cytosol)
   Genes: ALHEKM_05040

102. Ribonucleoside-diphosphate reductase (GDP) (glutaredoxin) (RNDR2b)
   GDP + Glutaredoxin (reduced) => DGDP + Glutaredoxin (oxidized) + H2O  (cytosol)
   Genes: ALHEKM_04922

103. Ribonucleoside-diphosphate reductase (UDP) (RNDR4), EC 1.17.4.1
   Reduced thioredoxin + UDP => DUDP + H2O + Oxidized thioredoxin  (cytosol)
   Genes: ALHEKM_02294 or ALHEKM_04456 or ALHEKM_05470 or (ALHEKM_05462 and ALHEKM_05463) or (ALHEKM_03963 and ALHEKM_05462 and ALHEKM_05463) or (ALHEKM_05462 and ALHEKM_05463 and ALHEKM_06112)

104. Ribonucleoside-diphosphate reductase (UDP) (glutaredoxin) (RNDR4b)
   Glutaredoxin (reduced) + UDP => DUDP + Glutaredoxin (oxidized) + H2O  (cytosol)
   Genes: ALHEKM_04922

105. Ribonucleoside triphosphate reductase  ATP (RNTR1), EC 1.17.4.2
   ATP + Reduced thioredoxin => DATP + H2O + Oxidized thioredoxin  (cytosol)
   Genes: ALHEKM_04456

106. Ribonucleoside triphosphate reductase  GTP (RNTR2), EC 1.17.4.2
   GTP + Reduced thioredoxin => DGTP + H2O + Oxidized thioredoxin  (cytosol)
   Genes: ALHEKM_04456

107. DCTP deaminase (DCTPD), EC 3.5.4.13
   DCTP + H2O + H+ => DUTP + Ammonium  (cytosol)
   Genes: ALHEKM_02280 or ALHEKM_06526

108. Deoxycytidine deaminase (DCYTD), EC 3.5.4.5
   Deoxycytidine + H2O + H+ => Deoxyuridine + Ammonium  (cytosol)
   Genes: ALHEKM_02384 or ALHEKM_06526

109. Nucleoside-diphosphate kinase (ATP:CDP) (NDPK3), EC 2.7.4.6
   ATP + CDP <=> ADP + CTP  (cytosol)
   Genes: ALHEKM_00871 or ALHEKM_04053

110. Nucleoside-triphosphatase (CTP) (NTP5), EC 3.6.1.15, 3.6.1.5
   CTP + H2O => CDP + H+ + Phosphate  (cytosol)
   Genes: ALHEKM_01915 or ALHEKM_02233

111. Pyruvate kinase(4) (PYK4), EC 2.7.1.40
   CDP + H+ + Phosphoenolpyruvate => CTP + Pyruvate  (cytosol)
   Genes: ALHEKM_06120

112. Nucleoside triphosphate pyrophosphorylase (ctp) (NTPP4), EC 3.6.1.65, 3.6.1.8, 3.6.1.9
   CTP + H2O => CMP + H+ + Diphosphate  (cytosol)
   Genes: ALHEKM_00735

113. Ribonucleoside triphosphate reductase  CTP (RNTR3), EC 1.17.4.2
   CTP + Reduced thioredoxin => DCTP + H2O + Oxidized thioredoxin  (cytosol)
   Genes: ALHEKM_04456

114. Nucleoside-diphosphate kinase (ATP:dCDP) (NDPK7), EC 2.7.4.6
   ATP + DCDP <=> ADP + DCTP  (cytosol)
   Genes: ALHEKM_00871 or ALHEKM_04053

115. Nucleoside triphosphate pyrophosphorylase (dctp) (NTPP3), EC 3.6.1.12, 3.6.1.65, 3.6.1.9
   DCTP + H2O => DCMP + H+ + Diphosphate  (cytosol)
   Genes: ALHEKM_00735

116. 5'-nucleotidase (dCMP) (NTD3), EC 3.1.3.5, 3.1.3.89
   DCMP + H2O => Deoxycytidine + Phosphate  (cytosol)
   Genes: ALHEKM_04348 or ALHEKM_06708

117. Ribonucleoside-diphosphate reductase (CDP) (RNDR3), EC 1.17.4.1
   CDP + Reduced thioredoxin => DCDP + H2O + Oxidized thioredoxin  (cytosol)
   Genes: ALHEKM_02294 or ALHEKM_04456 or ALHEKM_05470 or (ALHEKM_05462 and ALHEKM_05463) or (ALHEKM_03963 and ALHEKM_05462 and ALHEKM_05463) or (ALHEKM_05462 and ALHEKM_05463 and ALHEKM_06112)

118. Ribonucleoside-diphosphate reductase (CDP) (glutaredoxin) (RNDR3b)
   CDP + Glutaredoxin (reduced) => DCDP + Glutaredoxin (oxidized) + H2O  (cytosol)
   Genes: ALHEKM_04922

Genes: ALHEKM_07064, ALHEKM_04348, ALHEKM_02379, ALHEKM_03564, ALHEKM_04604, ALHEKM_05954, ALHEKM_05786, ALHEKM_00871, ALHEKM_02436, ALHEKM_03567, ALHEKM_03996, ALHEKM_04653, ALHEKM_05206, ALHEKM_06416, ALHEKM_06703, ALHEKM_07004, ALHEKM_05465, ALHEKM_02676, ALHEKM_02719, ALHEKM_04180, ALHEKM_07148, ALHEKM_05764, ALHEKM_02283, ALHEKM_00837, ALHEKM_02168, ALHEKM_01169, ALHEKM_03411, ALHEKM_02384, ALHEKM_02280, ALHEKM_06526, ALHEKM_01911, ALHEKM_03587, ALHEKM_00498, ALHEKM_02385, ALHEKM_02388, ALHEKM_02785, ALHEKM_01369, ALHEKM_05775, ALHEKM_05848, ALHEKM_04591, ALHEKM_05522, ALHEKM_04037, ALHEKM_00526, ALHEKM_04157, ALHEKM_04528, ALHEKM_04614, ALHEKM_06463, ALHEKM_04156, ALHEKM_04615, ALHEKM_04657, ALHEKM_05355, ALHEKM_05357, ALHEKM_06052, ALHEKM_04053, ALHEKM_01745, ALHEKM_03445, ALHEKM_05082, ALHEKM_06708, ALHEKM_02386, ALHEKM_02078, ALHEKM_05254, ALHEKM_02233, ALHEKM_01168, ALHEKM_04043, ALHEKM_04121, ALHEKM_04219, ALHEKM_05508, ALHEKM_06975, ALHEKM_01478, ALHEKM_03078, ALHEKM_01915, ALHEKM_04991, ALHEKM_01916, ALHEKM_00735, ALHEKM_04944, ALHEKM_03448, ALHEKM_05040, ALHEKM_01989, ALHEKM_06183, ALHEKM_06248, ALHEKM_07065, ALHEKM_06120, ALHEKM_07062, ALHEKM_07067, ALHEKM_02294, ALHEKM_04456, ALHEKM_05470, ALHEKM_05462, ALHEKM_05463, ALHEKM_03963, ALHEKM_06112, ALHEKM_04922, ALHEKM_04460, ALHEKM_03354, ALHEKM_01732, ALHEKM_03417, ALHEKM_07066, ALHEKM_01446